2016_02_25_model (marichards/methanococcus): Folate Biosynthesis
Organism: an organism or community that the file does not name
6 reactions and 3 genes.

1. GTP 7,8-8,9-dihydrolase, EC 3.5.4.16
   H2O + GTP -> Formamidopyrimidine nucleoside triphosphate  (cytosol)
   Genes: mmp0034

2. Formamidopyrimidine nucleoside triphosphate 7,8-8,9-dihydrolase, EC 3.5.4.16
   H2O + Formamidopyrimidine nucleoside triphosphate <-> H+ + 2,5-Diaminopyrimidine nucleoside triphosphate + Formate  (cytosol)
   Genes: mmp0034

3. GTP 7,8-8,9-dihydrolase, EC 3.5.4.16, 6.-.-.-
   2,5-Diaminopyrimidine nucleoside triphosphate <-> 2,5-Diamino-6-(5'-triphosphoryl-3',4'-trihydroxy-2'-oxopentyl)- amino-4-oxopyrimidine  (cytosol)
   Genes: mmp0034

4. 2-Amino-4-hydroxy-6-(erythro-1,2,3-trihydroxypropyl), EC 3.5.4.16
   2,5-Diamino-6-(5'-triphosphoryl-3',4'-trihydroxy-2'-oxopentyl)- amino-4-oxopyrimidine -> H2O + 7,8-Dihydroneopterin 3'-triphosphate  (cytosol)
   Genes: mmp0034

5. GTP 7,8-8,9-dihydrolase, EC 3.5.4.16
   H2O + GTP -> H+ + Formate + 7,8-Dihydroneopterin 3'-triphosphate  (cytosol)
   Genes: mmp0034

6. dUTP nucleotidohydrolase, EC 3.6.1.19, 3.6.1.23
   H2O + dUTP -> PPi + dUMP  (cytosol)
   Genes: mmp1075 or mmp1426